Sulfur cycle - Neisseria canis
KEGG pathway nci01320
Organism: Neisseria canis (Prokaryotes > Bacteria > Betaproteobacteria > Neisseria)
The steps and any description are KEGG's general ones. This genome's genes are matched to them by orthology.
Class: Pathway map

[Assimilatory sulfate reduction, sulfate => H2S (module M00176, partly present)]
Step 1: Sulfate => Adenylyl sulfate. ATP + Sulfate <=> Diphosphate + Adenylyl sulfate (R00529, EC 2.7.7.4). Catalysed by sulfate adenylyltransferase subunit 1: cysN (NCTC10296_00714); sulfate adenylyltransferase subunit 2: cysD (NCTC10296_00712).
Step 2: Adenylyl sulfate => 3'-Phosphoadenylyl sulfate. Reaction R00509. No gene is listed for this step.
Step 3: 3'-Phosphoadenylyl sulfate => Sulfite. Thioredoxin + 3'-Phosphoadenylyl sulfate <=> Thioredoxin disulfide + Sulfite + Adenosine 3',5'-bisphosphate (R02021, EC 1.8.4.8). Catalysed by phosphoadenosine phosphosulfate reductase: cysH (NCTC10296_00711).
Step 4: Sulfite => Hydrogen sulfide. Hydrogen sulfide + 3 NADP+ + 3 H2O <=> Sulfite + 3 NADPH + 3 H+ (R00858, EC 1.8.1.2). Catalysed by sulfite reductase (NADPH) flavoprotein alpha-component: cysJ (NCTC10296_00715); sulfite reductase (NADPH) hemoprotein beta-component: cysI (NCTC10296_00713).

[Further reactions]
- Thiosulfate => Tetrathionate. 2 Thiosulfate + 2 Ferricytochrome c <=> Tetrathionate + 2 Ferrocytochrome c (R00029, EC 1.8.2.2). Catalysed by thiosulfate dehydrogenase: NCTC10296_01013.
- Hydrogen sulfide => L-Cysteine. O-Acetyl-L-serine + Hydrogen sulfide <=> L-Cysteine + Acetate (R00897, EC 2.5.1.47). Catalysed by cysteine synthase: cysK (NCTC10296_01459).

[Modules complete in this genome]
- Cysteine biosynthesis, serine => cysteine (M00021)
